Path2Models BMID000000141701: Synthesis and degradation of ketone bodies
Organism: Rickettsia massiliae str. AZT80
1 reaction and 2 genes.
The model assigns no subsystems; reactions are grouped by the KEGG pathway of their KEGG reaction, so a group may be only a fragment of its pathway. Arrows are two-way because the pipeline did not curate directions.

reaction | equation | compartment | EC | gene rule | PMID
MNXR3946_i: succinyl-CoA:acetoacetate CoA-transferase | acetoacetate + succinyl-CoA(5-) <=> acetoacetyl-CoA(4-) + succinate(2-) | intracellular | 2.8.3.5 | RMB_03435 or RMB_03440 | -

Genes: RMB_03435, RMB_03440